One subsystem of Gut microbiome atlas model msp_0412, a genome-scale metabolic model of [Bacteroides] sp. CAG:144 (metagenomic species pangenome msp_0412): 66 reactions.
The model file names no subsystems; reactions are grouped by the subsystem or pathway that their identifiers have in BiGG, VMH, KEGG or MetaCyc, so a group may be only a fragment of its pathway.

reaction | equation | compartment | EC | gene rule | PMID
ATP phosphohydrolase (protein-secreting) | H2O + ATP → ADP + Phosphate + H+ | cytosol | 3.6.1.3, 3.6.1.5, 3.6.1.8, 3.6.1.15, 3.6.3.1, 3.6.3.2, 3.6.3.3, 3.6.3.4, 3.6.3.5, 3.6.3.6, 3.6.3.7, 3.6.3.8, 3.6.3.9, 3.6.3.10, 3.6.3.11, 3.6.3.12, 3.6.3.14, 3.6.3.15, 3.6.3.16, 3.6.3.17, 3.6.3.18, 3.6.3.19, 3.6.3.20, 3.6.3.21, 3.6.3.22, 3.6.3.23, 3.6.3.24, 3.6.3.25, 3.6.3.26, 3.6.3.27, 3.6.3.28, 3.6.3.29, 3.6.3.30, 3.6.3.31, 3.6.3.32, 3.6.3.33, 3.6.3.34, 3.6.3.35, 3.6.3.36, 3.6.3.37, 3.6.3.38, 3.6.3.39, 3.6.3.40, 3.6.3.41, 3.6.3.42, 3.6.3.43, 3.6.3.44, 3.6.3.46, 3.6.3.47, 3.6.3.48, 3.6.3.49, 3.6.3.50, 3.6.3.51, 3.6.3.52, 3.6.3.53, 3.6.4.1, 3.6.4.2, 3.6.4.3, 3.6.4.4, 3.6.4.5, 3.6.4.6, 3.6.4.7, 3.6.4.8, 3.6.4.9, 3.6.4.10, 3.6.4.11, 3.6.1.- | - | -
ATP pyrophosphate-lyase (cyclizing) | ATP → PPi + cAMP | cytosol | 4.6.1.1 | - | -
ATP:AMP phosphotransferase | ATP + AMP ⇌ 2 ADP | cytosol | 2.7.4.3 | - | -
AMP phosphoribohydrolase | H2O + AMP ⇌ ribose-5-phosphate + Adenine | cytosol | 3.2.2.4 | - | -
AMP:pyrophosphate phosphoribosyltransferase | PRPP + Adenine → PPi + AMP | cytosol | 2.4.2.7, 2.4.2.8 | - | -
Adenosine ribohydrolase | H2O + Adenosine ⇌ D-Ribose + Adenine | cytosol | 3.2.2.1, 3.2.2.7, 3.2.2.8 | - | -
Guanosine ribohydrolase | H2O + Guanosine ⇌ D-Ribose + Guanine | cytosol | 3.2.2.1, 3.2.2.8 | - | -
Inosine ribohydrolase | H2O + Inosine ⇌ D-Ribose + HYXN | cytosol | 3.2.2.1, 3.2.2.2, 3.2.2.8 | - | -
Xanthosine ribohydrolase | H2O + Xanthosine ⇌ D-Ribose + XAN | cytosol | 3.2.2.1, 3.2.2.8 | - | -
XMP:pyrophosphate phosphoribosyltransferase | PRPP + XAN → PPi + XMP | cytosol | 2.4.2.22, 2.4.2.8 | - | -
IMP:NAD+ oxidoreductase | H2O + NAD + IMP ⇌ NADH + H+ + XMP | cytosol | 1.1.1.205 | - | -
Xanthosine-5'-phosphate:ammonia ligase (AMP-forming) | ATP + NH3 + XMP ⇌ PPi + AMP + H+ + GMP | cytosol | 6.3.4.1, 6.3.5.2 | - | -
ATP:(d)GMP phosphotransferase | ATP + GMP ⇌ ADP + GDP | cytosol | 2.7.4.8 | - | -
Guanosine 5'-monophosphate phosphohydrolase | H2O + GMP → Phosphate + H+ + Guanosine | cytosol | 3.1.3.5, 3.1.3.5 | - | -
guanosine:orthophosphate ribosyltransferase | Phosphate + H+ + Guanosine ⇌ Guanine + Ribose 1-phosphate | cytosol | 2.4.2.1, 2.4.2.15 | - | -
GMP:pyrophosphate phosphoribosyltransferase | PRPP + Guanine → PPi + GMP | cytosol | 2.4.2.7, 2.4.2.8, 2.4.2.22 | - | -
Guanine aminohydrolase | H2O + H+ + Guanine → NH3 + XAN | cytosol | 3.5.4.3 | - | -
Xanthosine:orthophosphate ribosyltransferase | Phosphate + H+ + Xanthosine ⇌ XAN + Ribose 1-phosphate | cytosol | 2.4.2.1 | - | -
Adenosine:orthophosphate ribosyltransferase | Phosphate + H+ + Adenosine ⇌ Adenine + Ribose 1-phosphate | cytosol | 2.4.2.1 | - | -
Deoxyadenosine:orthophosphate ribosyltransferase | Phosphate + H+ + Deoxyadenosine ⇌ Adenine + deoxyribose-1-phosphate | cytosol | 2.4.2.1, 2.4.2.4 | - | -
Deoxyguanosine:orthophosphate ribosyltransferase | Phosphate + H+ + Deoxyguanosine ⇌ Guanine + deoxyribose-1-phosphate | cytosol | 2.4.2.1, 2.4.2.4 | - | -
Deoxyinosine:orthophosphate ribosyltransferase | Phosphate + H+ + Deoxyinosine ⇌ HYXN + deoxyribose-1-phosphate | cytosol | 2.4.2.1, 2.4.2.4 | - | -
IMP:pyrophosphate phosphoribosyltransferase | PRPP + HYXN → PPi + IMP | cytosol | 2.4.2.8 | - | -
Inosine 5'-monophosphate phosphohydrolase | H2O + IMP → Phosphate + H+ + Inosine | cytosol | 3.1.3.5, 3.1.3.5 | - | -
inosine:orthophosphate ribosyltransferase | Phosphate + H+ + Inosine ⇌ HYXN + Ribose 1-phosphate | cytosol | 2.4.2.1, 2.4.2.15 | - | -
IMP 1,2-hydrolase (decyclizing) | H2O + IMP ⇌ FAICAR | cytosol | 3.5.4.10 | - | -
IMP:L-aspartate ligase (GDP-forming) | GTP + L-Aspartate + IMP ⇌ Phosphate + GDP + 2 H+ + Adenylosuccinate | cytosol | 6.3.4.4 | - | -
N6-(1,2-Dicarboxyethyl)AMP AMP-lyase | Adenylosuccinate ⇌ AMP + Fumarate | cytosol | 4.3.2.2 | - | -
1-(5'-Phosphoribosyl)-5-amino-4-(N-succinocarboxamide)-imidazole | SAICAR ⇌ Fumarate + AICAR | cytosol | 4.3.2.2 | - | -
10-Formyltetrahydrofolate:5'-phosphoribosyl-5-amino-4- | 10-Formyltetrahydrofolate + AICAR → Tetrahydrofolate + FAICAR | cytosol | 2.1.2.3 | - | -
Xanthosine-5'-phosphate:L-glutamine amido-ligase (AMP-forming) | H2O + ATP + L-Glutamine + XMP → PPi + AMP + L-Glutamate + H+ + GMP | cytosol | 6.3.5.2 | - | -
Xanthosine 5'-phosphate phosphohydrolase | H2O + XMP → Phosphate + H+ + Xanthosine | cytosol | 3.1.3.5, 3.1.3.5 | - | -
Adenosine 5'-monophosphate phosphohydrolase | H2O + AMP → Phosphate + H+ + Adenosine | cytosol | 3.1.3.5, 3.1.3.5 | - | -
ATP:adenosine 5'-phosphotransferase | ATP + Adenosine → ADP + AMP | cytosol | 2.7.1.20, 2.7.1.74 | - | -
Guanosine 5'-triphosphate pyrophosphohydrolase | H2O + GTP → PPi + GMP | cytosol | 3.6.1.8, 3.6.1.19 | - | -
ATP:GTP 3'-pyrophosphotransferase | ATP + GTP → AMP + Guanosine 5'-triphosphate,3'-diphosphate | cytosol | 2.7.6.5 | - | -
Guanosine 3'-diphosphate 5'-triphosphate 5'-phosphohydrolase | H2O + Guanosine 5'-triphosphate,3'-diphosphate → Phosphate + H+ + Guanosine 3',5'-bis(diphosphate) | cytosol | 3.6.1.11, 3.6.1.40 | - | -
GTP:pyruvate O2-phosphotransferase | GDP + Phosphoenolpyruvate → Pyruvate + GTP | cytosol | 2.7.1.40 | - | -
GTP pyrophosphate-lyase (cyclizing) | GTP → PPi + cGMP | cytosol | 4.6.1.1, 4.6.1.2 | - | -
Inosine 5'-triphosphate pyrophosphohydrolase | H2O + ITP → PPi + IMP | cytosol | 3.6.1.8, 3.6.1.19 | - | -
ADPribose ribophosphohydrolase | H2O + ADPribose → AMP + ribose-5-phosphate | cytosol | 3.6.1.13 | - | -
5-Phosphoribosylamine:pyrophosphate phosphoribosyltransferase | H2O + L-Glutamine + PRPP → PPi + L-Glutamate + 5-Phosphoribosylamine | cytosol | 2.4.2.14 | - | -
5-Phospho-D-ribosylamine:glycine ligase (ADP-forming) | ATP + Glycine + 5-Phosphoribosylamine → ADP + Phosphate + H+ + GAR | cytosol | 6.3.4.13 | - | -
10-Formyltetrahydrofolate:5'-phosphoribosylglycinamide | 10-Formyltetrahydrofolate + GAR → H+ + Tetrahydrofolate + N-Formyl-GAR | cytosol | 2.1.2.2 | - | -
5'-Phosphoribosylformylglycinamide:L-glutamine amido-ligase | H2O + ATP + L-Glutamine + N-Formyl-GAR → ADP + Phosphate + L-Glutamate + H+ + 5'-Phosphoribosylformylglycinamidine | cytosol | 6.3.5.3 | - | -
2-(Formamido)-N1-(5-phosphoribosyl)acetamidine cyclo-ligase | ATP + 5'-Phosphoribosylformylglycinamidine ⇌ ADP + Phosphate + H+ + AIR | cytosol | 6.3.3.1 | - | -
XTP pyrophosphohydrolase | H2O + XTP → PPi + XMP | cytosol | 3.6.1.19 | - | -
2'-Deoxyinosine-5'-triphosphate pyrophosphohydrolase | H2O + dITP → PPi + dIMP | cytosol | 3.6.1.19 | - | -
2',3'-Cyclic AMP 3'-nucleotidohydrolase | H2O + 2',3'-Cyclic AMP → 3'-AMP | cytosol | 3.1.4.16 | - | -
3'-Adenosine monophosphate phosphohydrolase | H2O + 3'-AMP → Phosphate + H+ + Adenosine | cytosol | 3.1.3.6 | - | -
1-(5'-Phosphoribosyl)-5-amino-4-imidazolecarboxamide:pyrophosphate | PRPP + 5-Amino-4-imidazolecarboxyamide → PPi + AICAR | cytosol | 2.4.2.7 | - | -
1-(5-Phosphoribosyl)-5-amino-4-carboxyimidazole:L-aspartate ligase | ATP + L-Aspartate + 5'-Phosphoribosyl-4-carboxy-5-aminoimidazole → ADP + Phosphate + 2 H+ + SAICAR | cytosol | 6.3.2.6 | - | -
2',3'-Cyclic GMP 3'-nucleotidohydrolase | H2O + 2',3'-Cyclic GMP → Gp | cytosol | 3.1.4.16 | - | -
Guanosine 3'-phosphate phosphohydrolase | H2O + Gp → Phosphate + H+ + Guanosine | cytosol | 3.1.3.6 | - | -
5-carboxyamino-1-(5-phospho-D-ribosyl)imidazole carboxymutase | 5'-Phosphoribosyl-4-carboxy-5-aminoimidazole → H+ + 5-phosphoribosyl-5-carboxyaminoimidazole | cytosol | 5.4.99.18 | - | -
Ribonucleotide reductase: GDP | GDP + trdrd → H2O + dGDP + trdox | cytosol | 1.17.4.1 | - | -
dATP:pyruvate O2-phosphotransferase | Phosphoenolpyruvate + dGDP → Pyruvate + dGTP | cytosol | 2.7.1.40 | - | -
2'-Deoxyguanosine 5'-triphosphate pyrophosphohydrolase | H2O + dGTP → PPi + dGMP | cytosol | 3.6.1.19 | - | -
2'-Deoxyguanosine 5'-monophosphate phosphohydrolase | H2O + dGMP → Phosphate + H+ + Deoxyguanosine | cytosol | 3.1.3.5, 3.1.3.5 | - | -
dGTP triphosphohydrolase | H+ + Deoxyguanosine + Triphosphate → H2O + dGTP | cytosol | 3.1.5.1 | - | -
ATP:(d)GMP phosphotransferase | ATP + dGMP ⇌ ADP + dGDP | cytosol | 2.7.4.12, 2.7.4.8 | - | -
Ribonucleotide reductase: GTP | GTP + trdrd → H2O + dGTP + trdox | cytosol | 1.17.4.2 | - | -
ADP:ATP adenylyltransferase | Phosphate + H+ + AppppA → ATP + ADP | cytosol | 2.7.7.53 | - | -
ATP:adenylylsulfate 3'-phosphotransferase | ATP + APS → ADP + 3-phosphoadenylylsulfate | cytosol | 2.7.1.25 | - | -
ATP:sulfate adenylyltransferase | ATP + Sulfate + H+ → PPi + APS | cytosol | 2.7.7.4 | - | -
APS:ATP adenylyltransferase | ATP + APS → Sulfate + H+ + AppppA | cytosol | 2.7.7.53 | - | -

Subsystem: Purine metabolism